One subsystem of SR_LR (itsamit/BovineGut), a genome-scale metabolic model of an organism or community that the file does not name: 19 reactions and 15 genes.
The model file names no subsystems; reactions are grouped by the subsystem or pathway that their identifiers have in BiGG, VMH, KEGG or MetaCyc, so a group may be only a fragment of its pathway.

1. phosphoenolpyruvate D arabinose 5 phosphate C 1 carboxyvinyltransferase phosphate hydrolysing 2 carboxy 2 oxoethyl forming, EC 2.5.1.55, 4.1.2.16
   H2O + Phosphoenolpyruvate + D-Arabinose5-phosphate => 3-Deoxy-D-manno-octulosonate8-phosphate + Phosphate  (c0sr)
   Genes: fig|6666666.1104745.peg.2170

2. 3-Deoxy-D-manno-octulosonate-8-phosphate 8-phosphohydrolase, EC 3.1.3.45
   H2O + 3-Deoxy-D-manno-octulosonate8-phosphate => KDO + Phosphate  (c0sr)
   Genes: fig|6666666.1104745.peg.174 or fig|6666666.1104745.peg.172 or fig|6666666.1104745.peg.2168

3. CTP:3-deoxy-D-manno-octulosonate cytidylyltransferase, EC 2.7.7.38
   CTP + KDO => CMP-KDO + PPi + H+  (c0sr)
   Genes: fig|6666666.1104745.peg.2171 or fig|6666666.1104745.peg.1135

4. CMP 3 deoxy D manno oct 2 ulosonate lipid IVA 3 deoxy D manno oct 2 ulosonate transferase, EC 2.4.99.12
   Lipid IV(A) + CMP-KDO => KDO-lipid IV(A) + CMP + H+  (c0sr)
   Genes: unknown gene

5. CMP 3 deoxy D manno oct 2 ulosonate KDO lipid IVA 3 deoxy D manno oct 2 ulosonate transferase, EC 2.4.99.13
   CMP-KDO + KDO-lipid IV(A) => kdo2-lipid iva + CMP + H+  (c0sr)
   Genes: unknown gene

6. Endotoxin Synthesis (lauroyl transferase), EC 2.3.1.-, 2.3.1.241
   kdo2-lipid iva + Dodecanoyl-ACP => Lauroyl-KDO2-lipid IV(A) + ACP  (c0sr)
   Genes: fig|6666666.1104745.peg.2167 or fig|6666666.1104745.peg.2179

7. Endotoxin Synthesis (myristoyl transferase), EC 2.3.1.-
   Myristoyl-ACP + Lauroyl-KDO2-lipid IV(A) => kdo2-lipid a + ACP  (c0sr)
   Genes: unknown gene

8. 3 Hydroxytetradecanoly acyl carrier protein UDP N acetyl glucosamine 3 O 3 hydroxytetradecanoyltransferase, EC 2.3.1.129
   UDP-N-acetylglucosamine + H+ + HMA => UDP-3-O-(beta-hydroxymyristoyl)-N-acetylglucosamine + ACP  (c0sr)
   Genes: fig|6666666.1104745.peg.2176

9. UDP 3 O 3R 3 hydroxymyristoyl N acetylglucosamine amidohydrolase, EC 3.5.1.108
   UDP-3-O-(beta-hydroxymyristoyl)-N-acetylglucosamine + H2O <=> Acetate + UDP-3-O-(beta-hydroxymyristoyl)-D-glucosamine  (c0sr)
   Genes: fig|6666666.1104745.peg.2178

10. 3R 3 hydroxymyristoyl acyl carrier protein UDP 3 O 3R 3 hydroxymyristoyl alpha D glucosamine N acetyltransferase, EC 2.3.1.191
   UDP-3-O-(beta-hydroxymyristoyl)-D-glucosamine + HMA => UDP-2,3-bis(3-hydroxytetradecanoyl)glucosamine + ACP  (c0sr)
   Genes: fig|6666666.1104745.peg.2180

11. UDP 2 3 bis3 hydroxytetradecanoylglucosamine 2 3 bis 3 hydroxytetradecanoyl alpha D glucosaminyl 1 phosphate 2 3 bis3 hydroxytetradecanoyl glucosaminyltransferase, EC 2.4.1.182
   UDP-2,3-bis(3-hydroxytetradecanoyl)glucosamine + Lipid X <=> UDP + Lipid A disaccharide  (c0sr)
   Genes: fig|6666666.1104745.peg.2174

12. ATP 2 3 2 3 tetrakis3 hydroxytetradecanoyl D glucosaminyl beta D 1 6 glucosaminyl alpha phosphate 4 O phosphotransferase, EC 2.7.1.130
   Lipid A disaccharide + ATP <=> Lipid IV(A) + ADP + H+  (c0sr)
   Genes: fig|6666666.1104745.peg.2172

13. UDP 2 3 bis3R 3 hydroxymyristoyl alpha D glucosamine 2 3 bis3R 3 hydroxymyristoyl beta D glucosaminyl 1 phosphate phosphohydrolase, EC 3.6.1.54
   UDP-2,3-bis(3-hydroxytetradecanoyl)glucosamine + H2O => UMP + Lipid X + 2 H+  (c0sr)
   Genes: unknown gene

14. D glycero beta D manno heptose 7 phosphate aldose ketose isomerase, EC 5.3.1.28
   Sedoheptulose7-phosphate => D-Glycero-D-manno-heptose7-phosphate  (c0sr)
   Genes: unknown gene

15. ATP D glycero beta D manno heptose 7 phosphate 1 phosphotransferase, EC 2.7.1.167
   D-Glycero-D-manno-heptose7-phosphate + ATP => ADP + H+ + D-Glycero-D-manno-heptose1-7-bisphosphate  (c0sr)
   Genes: unknown gene

16. D glycero beta D manno heptose 1 7 bisphosphate 7 phosphohydrolase, EC 3.1.3.82
   D-Glycero-D-manno-heptose1-7-bisphosphate + H2O => Phosphate + D-Glycero-D-manno-heptose1-phosphate  (c0sr)
   Genes: unknown gene

17. ATP D glycero beta D manno heptose 1 phosphate adenylyltransferase, EC 2.7.7.70
   D-Glycero-D-manno-heptose1-phosphate + ATP => PPi + ADP-D-glycero-D-manno-heptose  (c0sr)
   Genes: unknown gene

18. ADP-D-glycero-D-manno-heptose 6-epimerase, EC 5.1.3.20
   ADP-D-glycero-D-manno-heptose <=> ADP-L-glycero-D-manno-heptose  (c0sr)
   Genes: fig|6666666.1104745.peg.1784

19. CTP:3-deoxy-D-manno-octulosonate cytidylyltransferase, EC 2.7.7.38
   KDO + CTP => CMP-KDO + PPi + H+  (c0lr)
   Genes: fig|6666666.1104740.peg.1240

Genes: fig|6666666.1104745.peg.2172, fig|6666666.1104745.peg.2170, fig|6666666.1104745.peg.174, fig|6666666.1104745.peg.172, fig|6666666.1104745.peg.2168, fig|6666666.1104745.peg.2174, fig|6666666.1104745.peg.2180, fig|6666666.1104745.peg.2178, fig|6666666.1104745.peg.2171, fig|6666666.1104745.peg.1135, fig|6666666.1104745.peg.2167, fig|6666666.1104745.peg.2179, fig|6666666.1104745.peg.2176, fig|6666666.1104745.peg.1784, fig|6666666.1104740.peg.1240

Subsystem: Lipopolysaccharide biosynthesis